Organism: Saccharomyces cerevisiae
Category: Metabolic

## Description
The biosynthesis of cardiolipin (CL) begins in the endoplasmic reticulum. Glycerone phosphate interacts with an NADPH resulting in the release of NADP and glycerol 3-phosphate. Glycerol 3-phosphate reacts with glycerol-3-phosphate O-acyltransferase resulting in the release of 1-acyl-sn-glycerol 3-phosphate (lysophosphatidic acid or LysoPA). The resulting compound reacts with an acyl-CoA via lysophosphatidate acyltransferase, resulting in the release of a phosphatidic acid (PA or 1,2-diacyl-sn-glycerol 3-phosphate). Phosphatidic acid is transported to the mitochondrial outer membrane. Once in, it gets transported into the mitochondrial inner membrane. The phosphatidic acid reacts with cytidine triphosphate through a phosphatidate cytidyltransferase resulting in the release of a CDP-diacylglycerol (CDP-DG). The resulting compound reacts with a glycerol 3-phosphate through a CDP-diacylglycerol-glycerol-3-phosphate 3-phosphatidyltransferase resulting in the release of cytidine monophosphate and phosphatidylglycerophosphate (PGP). PGP reacts with phosphatidylglycerophosphatase GEP4 resulting in the release of phosphatidylglycerol (PG). PG reacts with a CDP-DG through a cardiolipin synthase resulting in the release of CL and cytidine monophosphate. Cardiolipin remodelling begins with the removal of an acyl chain to form 1-monolysocardiolipin (1-MLCL) via the lipase Cld1p. This is followed by the enzyme Taz1p transferring an acyl chain from a phospholipid (e.g. phosphatidylcholine) to reform cardiolipin.

## Reactions
1. Hydrogen Ion + Glycerone phosphate + NADPH => NADP + Glycerol 3-phosphate
2. (2E)-Hexadecenoyl-CoA + Glycerol 3-phosphate => Coenzyme A + 1-palmitoylglycerol 3-phosphate; catalyst: Glycerol-3-phosphate O-acyltransferase (GPT2, SCT1)
3. Palmityl-CoA + 1-palmitoylglycerol 3-phosphate => Coenzyme A + PA(14:1(9Z)/14:1(9Z)); catalyst: oleoyl-CoA: lysophosphatidate acyltransferase (LOA1, ALE1, TGL4, SLC1, TGL5)
4. Transport: PA(14:1(9Z)/14:1(9Z)) [Mitochondrial Outer Membrane] => PA(14:1(9Z)/14:1(9Z)) [Inner Membrane]; transporter: Ups1/Mdm35p heterodimer (UPS1, MDM35)
5. Transport: PA(14:1(9Z)/14:1(9Z)) [Endoplasmic Reticulum] => PA(14:1(9Z)/14:1(9Z)) [Mitochondrial Outer Membrane]; transporter: ERMES COMPLEX (MMM1, MDM12, MDM10, MDM34)
6. Cytidine triphosphate + Hydrogen Ion + PA(14:1(9Z)/14:1(9Z)) => CDP-DG(14:1(9Z)/14:1(9Z)) + Pyrophosphate; catalyst: Phosphatidate cytidylyltransferase (CDS1, TAM41); EC 2.7.7.41
7. CDP-DG(14:1(9Z)/14:1(9Z)) + Glycerol 3-phosphate => Cytidine monophosphate + PGP(16:0/16:0) + Hydrogen Ion; catalyst: CDP-diacylglycerol--glycerol-3-phosphate 3-phosphatidyltransferase (PGS1); EC 2.7.8.5
8. Water + PGP(16:0/16:0) => PG(16:0/16:0) + Phosphate; catalyst: Phosphatidylglycerophosphatase GEP4, mitochondrial (GEP4); EC 3.1.3.27
9. PG(16:0/16:0) + CDP-DG(18:0/26:0) => Cytidine monophosphate + Hydrogen Ion + CL(14:1(9Z)/14:1(9Z)/18:0/26:0); catalyst: Cardiolipin synthase (CMP-forming) (CRD1); EC 2.7.8.41
10. CL(14:1(9Z)/14:1(9Z)/18:0/26:0) => CL(14:1(9Z)/14:1(9Z)/18:0/26:0) (the change is not specified)
11. CL(14:1(9Z)/14:1(9Z)/18:0/26:0) => 1-MLCL(0:0/14:1(9Z)/14:1(9Z)/18:0); catalyst: lipase Cldp1 (CENPK1137D_3078)
12. 1-MLCL(0:0/14:1(9Z)/14:1(9Z)/18:0) => 2-MLCL(14:1(9Z)/14:1(9Z)/18:0/0:0)
13. 2-MLCL(14:1(9Z)/14:1(9Z)/18:0/0:0) => 2-MLCL(14:1(9Z)/14:1(9Z)/18:0/0:0) (the change is not specified)
14. 2-MLCL(14:1(9Z)/14:1(9Z)/18:0/0:0) => CL(14:1(9Z)/14:1(9Z)/18:0/26:0); catalyst: transacylase Taz1p (CENPK1137D_1833)

## Proteins
Glycerol-3-phosphate O-acyltransferase 2 (GPT2, P36148); Glycerol-3-phosphate O-acyltransferase 1 (SCT1, P32784); acyl-CoA:lyso-phospholipid acyltransferase (ALE1, Q08548); Probable 1-acyl-sn-glycerol-3-phosphate acyltransferase (SLC1, P33333); Lipase 4 (TGL4, P36165); Lysophosphatidic acid:oleoyl-CoA acyltransferase 1 (LOA1, Q06508); Lipase 5 (TGL5, Q12043); CDP-diacylglycerol--glycerol-3-phosphate 3-phosphatidyltransferase (PGS1, P25578); Phosphatidate cytidylyltransferase, mitochondrial (TAM41, P53230); Phosphatidylglycerophosphatase GEP4, mitochondrial (GEP4, P38812); Protein UPS1, mitochondrial (UPS1, Q05776); Mitochondrial distribution and morphology protein 34 (MDM34, P53083); Phosphatidate cytidylyltransferase (CDS1, P38221); Mitochondrial distribution and morphology protein 35 (MDM35, O60200); Maintenance of mitochondrial morphology protein 1 (MMM1, P41800); Mitochondrial distribution and morphology protein 10 (MDM10, P18409); Mitochondrial distribution and morphology protein 12 (MDM12, Q92328); Cardiolipin synthase (CMP-forming) (CRD1, Q07560); lipase Cldp1 (CENPK1137D_3078, N1P9W4); transacylase Taz1p (CENPK1137D_1833, N1NWI7)

## Metabolites
(2E)-Hexadecenoyl-CoA; 1-MLCL(0:0/14:1(9Z)/14:1(9Z)/18:0); 1-palmitoylglycerol 3-phosphate; 2-MLCL(14:1(9Z)/14:1(9Z)/18:0/0:0); CDP-DG(14:1(9Z)/14:1(9Z)); CDP-DG(18:0/26:0); CL(14:1(9Z)/14:1(9Z)/18:0/26:0); Coenzyme A; Cytidine monophosphate; Cytidine triphosphate; Glycerol 3-phosphate; Glycerone phosphate; Hydrogen Ion; NADP; NADPH; PA(14:1(9Z)/14:1(9Z)); PG(16:0/16:0); PGP(16:0/16:0); Palmityl-CoA; Phosphate; Pyrophosphate; Water

Pathway: Cardiolipin Biosynthesis CL(14:1(9Z)/14:1(9Z)/18:0/26:0) (SMP0009798, PW010656)